One subsystem of PlantCoreMetabolism v2.0.0 (cropsinsilico/tissue-specific-FBA-models), a genome-scale metabolic model of an organism or community that the file does not name: 3 reactions.

reaction | equation | compartment | EC | gene rule | PMID
ACETYLGLUTKIN-RXN:Acetylglutamate kinase | 0.1 aATP + 0.9 ATP + 0.1 H+ + ACETYL-GLU → 0.2 aADP + 0.8 ADP + N-ACETYL-GLUTAMYL-P | plastid | 2.7.2.8 | - | -
N-ACETYLGLUTPREDUCT-RXN:N-acetyl-γ-glutamyl-phosphate reductase | NADPH + N-ACETYL-GLUTAMYL-P + H+ → CPD-469 + NADP + Pi | plastid | 1.2.1.38 | - | -
ACETYLORNTRANSAM-RXN:Acetylornithine aminotransferase | L-Glutamate + CPD-469 → N-ALPHA-ACETYLORNITHINE + 2-KETOGLUTARATE | plastid | 2.6.1.11 | - | -

Subsystem: ornithinebiosynthesis